One subsystem of RA4 (SystemsBioinformatics/pub-data), a genome-scale metabolic model of Pseudomonas putida KT2440: 48 reactions and 39 genes.

1. ATP:2'-deoxy-5-hydroxymethylcytidine-5'-diphosphate phosphotransferase, EC 2.7.4.6
   ATP + 2'-Deoxy-5-hydroxymethylcytidine-5'-diphosphate -> ADP + 2'-Deoxy-5-hydroxymethylcytidine-5'-triphosphate  (system)
   Genes: PP_0849

2. ATP:UDP phosphotransferase, EC 2.7.4.6
   ATP + UDP <-> ADP + UTP  (system)
   Genes: PP_0849

3. UTP:ammonia ligase (ADP-forming), EC 6.3.4.2
   ATP + Ammonia + UTP <-> ADP + Orthophosphate + CTP  (system)
   Genes: PP_1610

4. CTP diphosphohydrolase (diphosphate-forming);, EC 3.6.1.8, 3.6.1.9, 3.6.1.65
   H2O + CTP -> Diphosphate + CMP  (system)
   Genes: PP_1657

5. CTP aminohydrolase, EC 3.5.4.13
   H2O + CTP -> Ammonia + UTP  (system)
   Genes: PP_1100

6. UTP:L-glutamine amido-ligase (ADP-forming), EC 6.3.4.2
   H2O + ATP + L-Glutamine + UTP <-> ADP + Orthophosphate + L-Glutamate + CTP  (system)
   Genes: PP_1610

7. HCO3-:L-glutamine amido-ligase (ADP-forming, carbamate-phosphorylating), EC 6.3.5.5
   H2O + 2 ATP + L-Glutamine + HCO3- <-> 2 ADP + Orthophosphate + L-Glutamate + Carbamoyl phosphate  (system)
   Genes: PP_4723 or PP_4724

8. carbamoyl-phosphate:L-aspartate carbamoyltransferase, EC 2.1.3.2
   L-Aspartate + Carbamoyl phosphate <-> Orthophosphate + N-Carbamoyl-L-aspartate  (system)
   Genes: PP_4998

9. (S)-dihydroorotate amidohydrolase, EC 3.5.2.3
   H2O + (S)-Dihydroorotate <-> N-Carbamoyl-L-aspartate  (system)
   Genes: PP_4999 or PP_1086

10. ATP:CDP phosphotransferase, EC 2.7.4.6
   ATP + CDP <-> ADP + CTP  (system)
   Genes: PP_0849

11. Uridine triphosphate pyrophosphohydrolase, EC 3.6.1.8, 3.6.1.9
   H2O + UTP <-> Diphosphate + UMP  (system)
   Genes: PP_1657

12. ATP:UMP phosphotransferase, EC 2.7.4.4, 2.7.4.14, 2.7.4.22
   ATP + UMP <-> ADP + UDP  (system)
   Genes: PP_1771 or PP_4700 or PP_1593

13. UDP-glucose glucophosphohydrolase, EC 3.6.1.8, 3.6.1.9, 3.6.1.45
   H2O + UDP-glucose <-> D-Glucose 1-phosphate + UMP  (system)
   Genes: PP_1657

14. uridine 5'-monophosphate phosphohydrolase, EC 3.1.3.5
   H2O + UMP -> Orthophosphate + Uridine  (system)
   Genes: PP_1414 or PP_1620 or PP_0259

15. orotidine-5'-phosphate carboxy-lyase (UMP-forming), EC 4.1.1.23
   Orotidine 5'-phosphate <-> CO2 + UMP  (system)
   Genes: PP_1815

16. UMP:diphosphate phospho-alpha-D-ribosyltransferase, EC 2.4.2.9
   Diphosphate + UMP <-> Uracil + 5-Phospho-alpha-D-ribose 1-diphosphate  (system)
   Genes: PP_0746 or PP_4997 or PP_3238

17. Cytosine aminohydrolase, EC 3.5.4.1
   H2O + Cytosine <-> Ammonia + Uracil  (system)
   Genes: PP_3189

18. 5,6-dihydrouracil:NAD+ oxidoreductase, EC 1.3.1.1
   NAD+ + 5,6-Dihydrouracil <-> NADH + H+ + Uracil  (system)
   Genes: PP_4038 or PP_4037

19. uracil,FMNH2:oxygen oxidoreductase (uracil hydroxylating, ring-opening), EC 1.14.99.46
   Oxygen + Uracil + Reduced FMN <-> FMN + (Z)-3-Ureidoacrylate peracid  (system)
   Genes: PP_3218

20. Orotidine-5'-phosphate:diphosphate phospho-alpha-D-ribosyl-transferase, EC 2.4.2.10
   Diphosphate + Orotidine 5'-phosphate <-> 5-Phospho-alpha-D-ribose 1-diphosphate + Orotate  (system)
   Genes: PP_5291

21. (S)-dihydroorotate:quinone oxidoreductase, EC 1.3.5.2
   (S)-Dihydroorotate + Quinone <-> Orotate + Hydroquinone (C15603)  (system)
   Genes: PP_2095

22. cytidine-5'-monophosphate phosphohydrolase, EC 3.1.3.5, 3.1.3.91
   H2O + CMP -> Orthophosphate + Cytidine  (system)
   Genes: PP_1414 or PP_1620 or PP_0259

23. Cytidine ribohydrolase, EC 3.2.2.8
   H2O + Cytidine <-> D-Ribose + Cytosine  (system)
   Genes: PP_2460

24. ATP:CMP phosphotransferase, EC 2.7.4.14, 2.7.4.25
   ATP + CMP <-> ADP + CDP  (system)
   Genes: PP_1771 or PP_4700

25. 2'-Deoxycytidine diphosphate:oxidized-thioredoxin 2'-oxidoreductase, EC 1.17.4.1
   H2O + Thioredoxin disulfide + dCDP <-> CDP + Thioredoxin  (system)
   Genes: PP_1179 or PP_1177

26. 2'-Deoxyuridine 5'-diphosphate:oxidized-thioredoxin 2'-oxidoreductase, EC 1.17.4.1
   UDP + Thioredoxin -> H2O + Thioredoxin disulfide + dUDP  (system)
   Genes: PP_1179 or PP_1177

27. ATP:dUDP phosphotransferase, EC 2.7.4.6
   ATP + dUDP <-> ADP + dUTP  (system)
   Genes: PP_0849

28. dUTP nucleotidohydrolase, EC 3.6.1.23, 3.6.1.-
   H2O + dUTP <-> Diphosphate + dUMP  (system)
   Genes: PP_5286 or PP_5100

29. 5,10-Methylenetetrahydrofolate:dUMP C-methyltransferase, EC 2.1.1.45
   5,10-Methylenetetrahydrofolate + dUMP <-> dTMP + Dihydrofolate  (system)
   Genes: PP_5141

30. thymidylate 5'-phosphohydrolase, EC 3.1.3.5, 3.1.3.35, 3.1.3.89
   H2O + dTMP <-> Orthophosphate + Thymidine  (system)
   Genes: PP_1414 or PP_1620 or PP_0259

31. 2'-deoxyuridine 5'-monophosphate phosphohydrolase, EC 3.1.3.5, 3.1.3.89
   H2O + dUMP -> Orthophosphate + Deoxyuridine  (system)
   Genes: PP_1414 or PP_1620 or PP_0259

32. dCTP aminohydrolase, EC 3.5.4.13
   H2O + dCTP <-> Ammonia + dUTP  (system)
   Genes: PP_1100

33. 5-Methylcytosine aminohydrolase, EC 3.5.4.1
   H2O + 5-Methylcytosine -> Ammonia + Thymine  (system)
   Genes: PP_3189

34. (R)-5,6-dihydrothymine:NAD+ oxidoreductase, EC 1.3.1.1
   NAD+ + (R)-5,6-Dihydrothymine <-> NADH + H+ + Thymine  (system)
   Genes: PP_4038 or PP_4037

35. 2'-deoxycytidine 5'-monophosphate phosphohydrolase, EC 3.1.3.5, 3.1.3.89
   H2O + dCMP -> Orthophosphate + Deoxycytidine  (system)
   Genes: PP_1414 or PP_1620 or PP_0259

36. ATP:dCMP phosphotransferase, EC 2.7.4.14, 2.7.4.25
   ATP + dCMP <-> ADP + dCDP  (system)
   Genes: PP_1771 or PP_4700

37. ATP:dCDP phosphotransferase, EC 2.7.4.6
   ATP + dCDP <-> ADP + dCTP  (system)
   Genes: PP_0849

38. ATP:dTDP phosphotransferase, EC 2.7.4.6
   ATP + dTDP <-> ADP + dTTP  (system)
   Genes: PP_0849

39. dTTP diphosphohydrolase, EC 3.6.1.9
   H2O + dTTP -> Diphosphate + dTMP  (system)
   Genes: PP_1657

40. 5,6-Dihydrouracil amidohydrolase, EC 3.5.2.2
   H2O + 5,6-Dihydrouracil <-> 3-Ureidopropionate  (system)
   Genes: PP_4036

41. 3-ureidopropanoate amidohydrolase, EC 3.5.1.6
   H2O + 3-Ureidopropionate <-> CO2 + Ammonia + beta-Alanine  (system)
   Genes: PP_4034 or PP_0614

42. (R)-5,6-dihydrothymine amidohydrolase, EC 3.5.2.2
   H2O + (R)-5,6-Dihydrothymine <-> (R)-3-Ureidoisobutyrate  (system)
   Genes: PP_4036

43. (R)-3-ureidoisobutyrate amidohydrolase, EC 3.5.1.6
   H2O + (R)-3-Ureidoisobutyrate <-> CO2 + Ammonia + (R)-3-Amino-2-methylpropanoate  (system)
   Genes: PP_4034 or PP_0614

44. 2',3'-Cyclic UMP 3'-nucleotidohydrolase, EC 3.1.4.16
   H2O + 2',3'-Cyclic UMP -> 3'-UMP  (system)
   Genes: PP_1414

45. Uridine 3'-monophosphate phosphohydrolase, EC 3.1.3.6
   H2O + 3'-UMP -> Orthophosphate + Uridine  (system)
   Genes: PP_1414

46. 2',3'-Cyclic CMP 3'-nucleotidohydrolase, EC 3.1.4.16
   H2O + 2',3'-Cyclic CMP -> 3'-CMP  (system)
   Genes: PP_1414

47. Cytidine 3'-phosphate phosphohydrolase, EC 3.1.3.6
   H2O + 3'-CMP -> Orthophosphate + Cytidine  (system)
   Genes: PP_1414

48. 3-hydroxypropionate:NADP+ oxidoreductase, EC 1.1.1.298, 1.1.1.-
   NADP+ + 3-Hydroxypropanoate <-> NADPH + H+ + 3-Oxopropanoate  (system)
   Genes: PP_0488 or PP_4862 or PP_1274 or PP_0429 or PP_2989

Subsystem: Pyrimidine metabolism